One subsystem of Pseudomonas_syringae_pv__tomato_DC3000_SEED_model (roschlec/phdproject), a genome-scale metabolic model of Pseudomonas syringae: 20 reactions and 25 genes.
The model file names no subsystems; reactions are grouped by the subsystem or pathway that their identifiers have in BiGG, VMH, KEGG or MetaCyc, so a group may be only a fragment of its pathway.

reaction | equation | compartment | EC | gene rule | PMID
beta-D-Glucose:NAD+ 1-oxoreductase | NAD + beta-D-Glucose <=> NADH + H+ + Gluconolactone | cytosol_0 | 1.1.1.118, 1.1.1.47 | fig|6666666.380013.peg.2624 or fig|6666666.380013.peg.2624 | -
beta-D-Glucose:NADP+ 1-oxoreductase | NADP + beta-D-Glucose <=> NADPH + H+ + Gluconolactone | cytosol_0 | 1.1.1.119, 1.1.1.47 | fig|6666666.380013.peg.2624 or fig|6666666.380013.peg.2624 | -
D-Glucono-1,5-lactone lactonohydrolase | H2O + Gluconolactone => H+ + GLCN | cytosol_0 | 3.1.1.17 | fig|6666666.380013.peg.2602 or fig|6666666.380013.peg.1115 or fig|6666666.380013.peg.1426 | -
ATP:D-Gluconate 6-phosphotransferase | ATP + GLCN <=> ADP + H+ + 6-Phospho-D-gluconate | cytosol_0 | 2.7.1.12 | fig|6666666.380013.peg.3778 or fig|6666666.380013.peg.3778 | -
6 Phospho D gluconate hydro lyase2 dehydro 3 deoxy 6 phospho D gluconate forming | 6-Phospho-D-gluconate => H2O + 2-Keto-3-deoxy-6-phosphogluconate | cytosol_0 | 4.2.1.12 | fig|6666666.380013.peg.1369 | -
2 dehydro 3 deoxy D gluconate 6 phosphate D glyceraldehyde 3 phosphate lyase | 2-Keto-3-deoxy-6-phosphogluconate <=> Pyruvate + Glyceraldehyde3-phosphate | cytosol_0 | 4.1.2.-, 4.1.2.14 | fig|6666666.380013.peg.1382 and fig|6666666.380013.peg.1382 | -
sedoheptulose 7 phosphate D glyceraldehyde 3 phosphate glyceronetransferase | Glyceraldehyde3-phosphate + Sedoheptulose7-phosphate <=> D-fructose-6-phosphate + D-Erythrose4-phosphate | cytosol_0 | 2.2.1.2 | fig|6666666.380013.peg.2226 | -
2 deoxy D ribose 5 phosphate acetaldehyde lyase D glyceraldehyde 3 phosphate forming | deoxyribose-5-phosphate <=> Acetaldehyde + Glyceraldehyde3-phosphate | cytosol_0 | 4.1.2.4 | fig|6666666.380013.peg.1033 | -
Sedoheptulose 7 phosphate D glyceraldehyde 3 phosphate glycolaldehyde transferase | Glyceraldehyde3-phosphate + Sedoheptulose7-phosphate <=> ribose-5-phosphate + D-Xylulose5-phosphate | cytosol_0 | 2.2.1.1 | fig|6666666.380013.peg.425 or fig|6666666.380013.peg.2530 or fig|6666666.380013.peg.2529 | -
D ribose 5 phosphate aldose ketose isomerase | ribose-5-phosphate <=> D-Ribulose5-phosphate | cytosol_0 | 5.3.1.6 | fig|6666666.380013.peg.5619 | -
D-Ribulose-5-phosphate 3-epimerase | D-Ribulose5-phosphate <=> D-Xylulose5-phosphate | cytosol_0 | 5.1.3.1 | fig|6666666.380013.peg.607 or (fig|6666666.380013.peg.5737 or fig|6666666.380013.peg.1140) | -
D Xylulose 5 phosphate D glyceraldehyde 3 phosphate lyase adding phosphate acetyl phosphate forming | Phosphate + D-Xylulose5-phosphate => H2O + Glyceraldehyde3-phosphate + Acetylphosphate | cytosol_0 | 4.1.2.22, 4.1.2.9 | fig|6666666.380013.peg.1762 | -
ATP:D-ribose 5-phosphotransferase | ATP + D-Ribose <=> ADP + H+ + ribose-5-phosphate | cytosol_0 | 2.7.1.15 | fig|6666666.380013.peg.2496 | -
ATP D ribose 5 phosphate diphosphotransferase | ATP + ribose-5-phosphate <=> AMP + H+ + PRPP | cytosol_0 | 2.7.6.1 | fig|6666666.380013.peg.1178 | -
D-Ribose 1,5-phosphomutase | Ribose 1-phosphate <=> ribose-5-phosphate | cytosol_0 | 5.4.2.2, 5.4.2.7 | fig|6666666.380013.peg.886 | -
6-Phospho-D-gluconate:NADP+ 2-oxidoreductase (decarboxylating) | NADP + 6-Phospho-D-gluconate => NADPH + CO2 + D-Ribulose5-phosphate | cytosol_0 | 1.1.1.351, 1.1.1.44 | fig|6666666.380013.peg.3303 | -
ATP R glycerate 2 phosphotransferase | ATP + Glycerate <=> ADP + H+ + 2-Phospho-D-glycerate | cytosol_0 | 2.7.1.-, 2.7.1.165, 2.7.1.31 | fig|6666666.380013.peg.5871 | -
Deoxyribokinase | ADP + H+ + deoxyribose-5-phosphate <=> ATP + Thyminose | cytosol_0 | 2.7.1.15 | fig|6666666.380013.peg.2496 | -
beta-D-Glucose-6-phosphate:NADP+ 1-oxoreductase | NADP + beta-D-Glucose 6-phosphate <=> NADPH + H+ + 6-phospho-D-glucono-1-5-lactone | cytosol_0 | 1.1.1.49 | fig|6666666.380013.peg.3302 or fig|6666666.380013.peg.1380 | -
6-Phospho-D-glucono-1,5-lactone lactonohydrolase | H2O + 6-phospho-D-glucono-1-5-lactone => H+ + 6-Phospho-D-gluconate | cytosol_0 | 3.1.1.31 | fig|6666666.380013.peg.1381 | -

Genes: fig|6666666.380013.peg.2624, fig|6666666.380013.peg.1382, fig|6666666.380013.peg.5619, fig|6666666.380013.peg.2496, fig|6666666.380013.peg.1369, fig|6666666.380013.peg.607, fig|6666666.380013.peg.5737, fig|6666666.380013.peg.1140, fig|6666666.380013.peg.5871, fig|6666666.380013.peg.1381, fig|6666666.380013.peg.2226, fig|6666666.380013.peg.1033, fig|6666666.380013.peg.1178, fig|6666666.380013.peg.3303, fig|6666666.380013.peg.1762, fig|6666666.380013.peg.425, fig|6666666.380013.peg.2530, fig|6666666.380013.peg.2529, fig|6666666.380013.peg.3778, fig|6666666.380013.peg.3302, fig|6666666.380013.peg.1380, fig|6666666.380013.peg.2602, fig|6666666.380013.peg.1115, fig|6666666.380013.peg.1426, fig|6666666.380013.peg.886

Subsystem: Pentose phosphate pathway